# Alanine, aspartate and glutamate metabolism - Corynebacterium pseudotuberculosis FRC41
KEGG pathway cpu00250
Organism: Corynebacterium pseudotuberculosis FRC41 (Prokaryotes > Bacteria > Actinomycetota > Corynebacterium)
Projected from a reference pathway through KEGG orthologs, so not all of it need apply to this organism.
Class: Metabolism > Amino acid metabolism

[Reactions]
* Succinate semialdehyde => Succinate. Succinate semialdehyde + NAD+ + H2O <=> Succinate + NADH + H+ (R00713, EC 1.2.1.16). Catalysed by succinate-semialdehyde dehydrogenase / glutarate-semialdehyde dehydrogenase: CPFRC_03220, CPFRC_09780.
* Succinate semialdehyde => Succinate. Succinate semialdehyde + NADP+ + H2O <=> Succinate + NADPH + H+ (R00714, EC 1.2.1.16, 1.2.1.79). Catalysed by succinate-semialdehyde dehydrogenase / glutarate-semialdehyde dehydrogenase: CPFRC_03220, CPFRC_09780.
* L-Glutamate <=> Ammonia + 2-Oxoglutarate. L-Glutamate + NADP+ + H2O <=> 2-Oxoglutarate + Ammonia + NADPH + H+ (R00248, EC 1.4.1.4). Catalysed by glutamate dehydrogenase (NADP+): CPFRC_06765.
* L-Glutamate => L-Glutamine. ATP + L-Glutamate + Ammonia <=> ADP + Orthophosphate + L-Glutamine (R00253, EC 6.3.1.2). Catalysed by glutamine synthetase: glnA (CPFRC_07280), CPFRC_07465.
* L-Glutamine => Ammonia + L-Glutamate. L-Glutamine + H2O <=> L-Glutamate + Ammonia (R00256, EC 3.5.1.2, 6.3.5.5). Catalysed by carbamoyl-phosphate synthase large subunit: carB (CPFRC_05695); carbamoyl-phosphate synthase small subunit: carA (CPFRC_05700); phosphoribosylformylglycinamidine synthase subunit PurQ / glutaminase: purQ (CPFRC_08755).
* L-Glutamine => Carbamoyl phosphate. 2 ATP + L-Glutamine + HCO3- + H2O <=> 2 ADP + Orthophosphate + L-Glutamate + Carbamoyl phosphate (R00575, EC 6.3.5.5). Catalysed by carbamoyl-phosphate synthase large subunit: carB; carbamoyl-phosphate synthase small subunit: carA.
* L-Glutamine => D-Glucosamine 6-phosphate. L-Glutamine + D-Fructose 6-phosphate <=> L-Glutamate + D-Glucosamine 6-phosphate (R00768, EC 2.6.1.16). Catalysed by glutamine---fructose-6-phosphate transaminase (isomerizing): glmS (CPFRC_07610).
* L-Glutamine => 5-Phosphoribosylamine. 5-Phosphoribosylamine + Diphosphate + L-Glutamate <=> L-Glutamine + 5-Phospho-alpha-D-ribose 1-diphosphate + H2O (R01072, EC 2.4.2.14). Catalysed by amidophosphoribosyltransferase: CPFRC_08725.
* L-Alanine <=> Pyruvate. L-Alanine + 2-Oxoglutarate <=> Pyruvate + L-Glutamate (R00258, EC 2.6.1.2). Catalysed by alanine-synthesizing transaminase: CPFRC_09735.
* Pyruvate => L-Alanine. L-Alanine + NAD+ + H2O <=> Pyruvate + Ammonia + NADH + H+ (R00396, EC 1.4.1.1). Catalysed by alanine dehydrogenase: ald (CPFRC_06760).
* L-Asparagine => L-Aspartate. L-Asparagine + H2O <=> L-Aspartate + Ammonia (R00485, EC 3.5.1.1). Catalysed by L-asparaginase: CPFRC_01875, CPFRC_06970.
* L-Aspartate => Fumarate. L-Aspartate <=> Fumarate + Ammonia (R00490, EC 4.3.1.1). Catalysed by aspartate ammonia-lyase: aspA (CPFRC_05260).
* L-Aspartate <=> L-Asparagine. ATP + L-Aspartate + L-Glutamine + H2O <=> AMP + Diphosphate + L-Asparagine + L-Glutamate (R00578, EC 6.3.5.4). Catalysed by asparagine synthase (glutamine-hydrolysing): asnB (CPFRC_07190).
* L-Aspartate => N6-(1,2-Dicarboxyethyl)-AMP. GTP + IMP + L-Aspartate <=> GDP + Orthophosphate + N6-(1,2-Dicarboxyethyl)-AMP (R01135, EC 6.3.4.4). Catalysed by adenylosuccinate synthase: CPFRC_09360.
* N6-(1,2-Dicarboxyethyl)-AMP => Fumarate. N6-(1,2-Dicarboxyethyl)-AMP <=> Fumarate + AMP (R01083, EC 4.3.2.2). Catalysed by adenylosuccinate lyase: CPFRC_08785.
* L-Aspartate => N-Carbamoyl-L-aspartate. Carbamoyl phosphate + L-Aspartate <=> Orthophosphate + N-Carbamoyl-L-aspartate (R01397, EC 2.1.3.2). Catalysed by aspartate carbamoyltransferase catalytic subunit: CPFRC_05710.
* L-Aspartate => N-(L-Arginino)succinate. ATP + L-Citrulline + L-Aspartate <=> AMP + Diphosphate + N-(L-Arginino)succinate (R01954, EC 6.3.4.5). Catalysed by argininosuccinate synthase: CPFRC_04805.
* N-(L-Arginino)succinate => Fumarate. N-(L-Arginino)succinate <=> Fumarate + L-Arginine (R01086, EC 4.3.2.1). Catalysed by argininosuccinate lyase: argH (CPFRC_04810).

[Compounds on the reference map, across all species]
Ammonia; Pyruvate; L-Glutamate; 2-Oxoglutarate; Oxaloacetate; L-Alanine; Succinate; L-Aspartate; L-Glutamine; Fumarate; L-Asparagine; Citrate; Carbamoyl phosphate; Succinate semialdehyde; 4-Aminobutanoate; D-Glucosamine 6-phosphate; D-Aspartate; N-Carbamoyl-L-aspartate; 2-Oxoglutaramate; N-Acetyl-L-aspartate; 2-Oxosuccinamate; 5-Phosphoribosylamine; N-(L-Arginino)succinate; N6-(1,2-Dicarboxyethyl)-AMP; (S)-1-Pyrroline-5-carboxylate; N-Acetylaspartylglutamate; beta-Citryl-L-glutamate; N-Acetylaspartylglutamylglutamate

[Related pathways]
* Glycolysis / Gluconeogenesis; Citrate cycle (TCA cycle); Arginine biosynthesis; Purine metabolism; Pyrimidine metabolism; Glycine, serine and threonine metabolism; Monobactam biosynthesis; Lysine biosynthesis; Arginine and proline metabolism; Histidine metabolism; Cyanoamino acid metabolism; D-Amino acid metabolism; Glutathione metabolism; Amino sugar and nucleotide sugar metabolism; Pyruvate metabolism; Glyoxylate and dicarboxylate metabolism; Butanoate metabolism; C5-Branched dibasic acid metabolism; Nicotinate and nicotinamide metabolism; Pantothenate and CoA biosynthesis; Porphyrin metabolism; Nitrogen metabolism
